Nicotinate and nicotinamide metabolism in [Ruminococcus] sp. Marseille-P328 & Blautia sp. 2789STDY5608844 & sp. 2789STDY5608844 (metagenomic species pangenome msp_0208)
Subsystem of Gut microbiome atlas model msp_0208, a genome-scale metabolic model of [Ruminococcus] sp. Marseille-P328 & Blautia sp. 2789STDY5608844 & sp. 2789STDY5608844 (metagenomic species pangenome msp_0208). It holds 16 reactions.
The model file names no subsystems; reactions are grouped by the subsystem or pathway that their identifiers have in BiGG, VMH, KEGG or MetaCyc, so a group may be only a fragment of its pathway.

- ATP + NAD -> NADP + ADP in the cytosol. ATP:NAD+ 2'-phosphotransferase (EC 2.7.1.23), no gene assigned.
- ATP + Nicotinamide ribonucleotide <-> NAD + PPi in the cytosol. ATP:nicotinamide-nucleotide adenylyltransferase (EC 2.7.7.1, 2.7.7.18), no gene assigned.
- O2 + L-Aspartate -> H2O2 + H+ + Iminoaspartate in the cytosol. L-aspartate oxidase (EC 1.4.3.16), no gene assigned.
- Glycerone-phosphate + Iminoaspartate -> 2 H2O + Phosphate + H+ + Quinolinate in the cytosol. quinolinate synthase (EC 2.5.1.72), no gene assigned.
- CO2 + PPi + Nicotinate ribonucleotide <-> 2 H+ + PRPP + Quinolinate in the cytosol. Nicotinate-nucleotide:pyrophosphate phosphoribosyltransferase (EC 2.4.2.19), no gene assigned.
- PPi + Nicotinate ribonucleotide <-> H+ + PRPP + Niacin in the cytosol. Nicotinate D-ribonucleotide:pyrophosphate phosphoribosyltransferase (EC 2.4.2.11), no gene assigned.
- Phosphate + Nicotinate D-ribonucleoside <-> Niacin + Ribose 1-phosphate in the cytosol. Nicotinate D-ribonucleoside:orthophosphate ribosyltransferase (EC 2.4.2.1), no gene assigned.
- Phosphate + N-Ribosylnicotinamide <-> Nicotinamide + Ribose 1-phosphate in the cytosol. N-Ribosylnicotinamide:orthophosphate ribosyltransferase (EC 2.4.2.1), no gene assigned.
- H2O + Nicotinamide -> NH3 + Niacin in the cytosol. Nicotinamide amidohydrolase (EC 3.5.1.19), no gene assigned.
- NADPH + H+ + 6-Hydroxynicotinate -> H2O + NADP + Niacin in the cytosol. nicotinate:NADP+ 6-oxidoreductase (hydroxylating) (EC 1.17.1.5), no gene assigned.
- H2O + Nicotinamide ribonucleotide -> NH3 + Nicotinate ribonucleotide in the cytosol. Nicotinamide-D-ribonucleotide amidohydrolase (EC 3.5.1.42), no gene assigned.
- ATP + Nicotinate ribonucleotide <-> PPi + Deamido-NAD in the cytosol. ATP:nicotinamide-nucleotide adenylyltransferase (EC 2.7.7.1, 2.7.7.18), no gene assigned.
- H2O + ATP + L-Glutamine + Deamido-NAD -> NAD + PPi + AMP + L-Glutamate in the cytosol. Deamido-NAD+:L-glutamine amido-ligase (AMP-forming) (EC 6.3.5.1), no gene assigned.
- H2O + Nicotinate ribonucleotide -> Phosphate + H+ + Nicotinate D-ribonucleoside in the cytosol. Nicotinate D-ribonucleotide phosphohydrolase (EC 3.1.3.5), no gene assigned.
- H2O + Nicotinamide ribonucleotide -> Phosphate + H+ + N-Ribosylnicotinamide in the cytosol. Nicotinamide ribonucleotide phosphohydrolase (EC 3.1.3.5), no gene assigned.
- 2,3-Dimethylmalate <-> H2O + Dimethylmaleic acid in the cytosol. 2,3-Dimethylmalate hydro-lyase (EC 4.2.1.85), no gene assigned.